Pathway: Two-component system - Dechloromonas sp. TW-R-39-2
KEGG pathway dech02020
Organism: Dechloromonas sp. TW-R-39-2 (Prokaryotes > Bacteria > Betaproteobacteria > Dechloromonas)
The steps and any description are KEGG's general ones. This genome's genes are matched to them by orthology.
Class: Environmental Information Processing > Signal transduction

Two-component signal transduction systems enable bacteria to sense, respond, and adapt to changes in their environment or in their intracellular state. Each two-component system consists of a sensor protein-histidine kinase (HK) and a response regulator (RR). In the prototypical two-component pathway, the sensor HK phosphorylates its own conserved His residue in response to a signal(s) in the environment. Subsequently, the phosphoryl group of HK is transferred onto a specific Asp residue on the RR. The activated RR can then effect changes in cellular physiology, often by regulating gene expression. Two-component pathways thus often enable cells to sense and respond to stimuli by inducing changes in transcription.

## Interactions and regulation (reference wiring, genes placed by orthology)
  Key: -> activation, -| inhibition, => induced expression, =| repressed expression, --- binding, -+- dissociation, ..> indirect effect, -/- lost interaction, ... state change.
  Orthophosphate is linked to phoR (relation type not given)
  phoR -> phoB; GBK02_08615 [phoB1] (phosphorylation)
  Nitrate/Nitrite is linked to GBK02_13925 [narX] (relation type not given)
  GBK02_13925 [narX] -> GBK02_13920 [narL] (phosphorylation)
  Potassium cation is linked to GBK02_09820 [envZ] (relation type not given)
  GBK02_09820 [envZ] -> ompR (phosphorylation)
  GBK02_04125 [cpxR] => GBK02_10135 [degP]
  GBK02_08555 [barA] -> GBK02_08075 [uvrY] (phosphorylation)
  Copper is linked to GBK02_14200 [cusS] (relation type not given)
  GBK02_14200 [cusS] -> GBK02_14195 [cusR] (phosphorylation)
  GBK02_14195 [cusR] => GBK02_14220 [cusA]
  Potassium cation -> GBK02_07985 [kdpD]
  GBK02_07985 [kdpD] -> GBK02_07990 [kdpE] (phosphorylation)
  GBK02_05555 [mtrA] => dnaA
  GBK02_09545 [glnD] -> GBK02_03680 [glnB]/GBK02_12365 [glnB]
  GBK02_03680 [glnB]/GBK02_12365 [glnB] -> GBK02_16650 [glnL]
  GBK02_16650 [glnL] -> ntrC (phosphorylation)
  ntrC => glnA
  Nitrogen is linked to GBK02_16650 [glnL] and GBK02_01930 [ntrY] (relation type not given)
  GBK02_01930 [ntrY] -> GBK02_01935 [ntrX] (phosphorylation)
  Succinate/(S)-Malate/L-Aspartate is linked to GBK02_12045 [dctB] (relation type not given)
  GBK02_12045 [dctB] -> GBK02_12050 [dctD] (phosphorylation)
  GBK02_12050 [dctD] => dctA
  GBK02_05330 [pilS] -> the complex of GBK02_05335 [pilR] + GBK02_01550 [rpoN] (phosphorylation)
  the complex of GBK02_05335 [pilR] + GBK02_01550 [rpoN] => GBK02_14770 [pilA]
  Hydrogen is linked to the complex of GBK02_00800 [hupU] + GBK02_00795 [hupV] (relation type not given)
  the complex of GBK02_00800 [hupU] + GBK02_00795 [hupV] -> GBK02_00750 [hupT]
  GBK02_00750 [hupT] -| GBK02_00805 [hupR] (phosphorylation)
  GBK02_00805 [hupR] => GBK02_00900 [hyaA]; GBK02_00895 [hyaB]; cybH
  the complex of GBK02_00525 [pilJ] + GBK02_00520 [chpA] + GBK02_00530 [pilI] -> GBK02_00540 [pilG]; GBK02_00535 [pilH] (phosphorylation)
  the complex of cheA/GBK02_02655 [cheA]/GBK02_14575 [cheA] + GBK02_01740 [aer] group (GBK02_01740 [aer], GBK02_04095 [aer], GBK02_01430 [mcp], GBK02_04040 [mcp], GBK02_04595 [mcp], GBK02_04835 [mcp], GBK02_06050 [mcp], GBK02_06520 [mcp], GBK02_06620 [mcp], GBK02_06700 [mcp], GBK02_07525 [mcp], GBK02_08455 [mcp], GBK02_08460 [mcp], GBK02_08855 [mcp], GBK02_11555 [mcp], GBK02_13575 [mcp], GBK02_13875 [mcp], GBK02_14620 [mcp], GBK02_14625 [mcp], GBK02_14645 [mcp], GBK02_16355 [mcp]) + GBK02_14630 [cheW] -> cheY group (cheY, GBK02_02675 [cheY], GBK02_04115 [cheY], GBK02_04800 [cheY], GBK02_09415 [cheY], GBK02_14640 [cheY]); cheB; GBK02_14590 [cheV]/GBK02_14595 [cheV] (phosphorylation)
  cheB -| GBK02_01740 [aer] group (demethylation)
  GBK02_14615 [cheR] -> GBK02_01740 [aer] group (methylation)
  Colistin (INN)/Polymyxin B (INN) is linked to GBK02_06530 [parS] (relation type not given)
  Succinate/Fumarate is linked to GBK02_07190 [dctS] (relation type not given)
  GBK02_07190 [dctS] -> GBK02_07185 [dctR] (phosphorylation)
  GBK02_07185 [dctR] => GBK02_02705 [dctP] group (GBK02_02705 [dctP], GBK02_02805 [dctP], GBK02_04505 [dctP], GBK02_04990 [dctP], GBK02_07200 [dctP], GBK02_14990 [dctP]); GBK02_02700 [dctQ] group (GBK02_02700 [dctQ], GBK02_02810 [dctQ], GBK02_05005 [dctQ], GBK02_07205 [dctQ], GBK02_14985 [dctQ], GBK02_04510 [dctQM]); GBK02_02695 [dctM] group (GBK02_02695 [dctM], GBK02_02815 [dctM], GBK02_05000 [dctM], GBK02_07210 [dctM], GBK02_14980 [dctM], GBK02_04510 [dctQM])
  GBK02_16290 [algZ] -> GBK02_16285 [algR] (phosphorylation)
  GBK02_01550 [rpoN] => GBK02_14390 [flrB]
  GBK02_14390 [flrB] -> GBK02_14385 [flrC] (phosphorylation)
  GBK02_01550 [rpoN] => GBK02_11460 [aauS]/GBK02_15325 [aauS]
  GBK02_11460 [aauS]/GBK02_15325 [aauS] -> GBK02_11465 [aauR]/GBK02_15320 [aauR] (phosphorylation)
  GBK02_11465 [aauR]/GBK02_15320 [aauR] => GBK02_15345 [aspQ]; GBK02_03945 [gltL]/GBK02_15330 [gltL]; gltK; GBK02_03955 [gltJ]/GBK02_15340 [gltJ]; GBK02_03960 [gltI]/GBK02_14740 [gltI]/GBK02_15350 [gltI]
  L-Glutamate is linked to GBK02_11460 [aauS]/GBK02_15325 [aauS] (relation type not given)
  GBK02_07715 [rpfG] ..> GBK02_01550 [rpoN]
  GBK02_09365 [regB] -> GBK02_09360 [regA] (phosphorylation)
  GBK02_09360 [regA] => GBK02_03010 [CYC] group (GBK02_03010 [CYC], GBK02_03710 [CYC], GBK02_05585 [CYC], GBK02_08010 [CYC], GBK02_08040 [CYC], GBK02_11975 [CYC]); petA; GBK02_14035 [CYTB]; GBK02_14030 [CYC1]; ccoN; ccoO; GBK02_14690 [ccoQ]; ccoP
  GBK02_14600 [hsbA] -| flgM
  flgM -| GBK02_08895 [fliA]/GBK02_14550 [fliA]

## Genes
  phoR (GBK02_15765): phosphate regulon sensor histidine kinase PhoR [K07636; EC 2.7.13.3]
  phoB (GBK02_15770): phosphate regulon transcriptional regulatory protein PhoB [K07657]
  GBK02_08615: response regulator [K07658]
  pstS (GBK02_15795): phosphate ABC transporter substrate-binding protein PstS family protein [K02040]
  GBK02_09820: HAMP domain-containing protein [K07638; EC 2.7.13.3]
  ompR (GBK02_09825): two-component system response regulator OmpR [K07659]
  GBK02_04125: response regulator [K07662]
  GBK02_06535: response regulator [K07661]
  GBK02_10135: Do family serine endopeptidase [K04771; EC 3.4.21.107]
  GBK02_08885: efflux RND transporter periplasmic adaptor subunit [K07799]
  GBK02_08880: MMPL family transporter [K07788]
  GBK02_14200: heavy metal sensor histidine kinase [K07644; EC 2.7.13.3]
  GBK02_14195: response regulator [K07665]
  GBK02_14220: CusA/CzcA family heavy metal efflux RND transporter [K07787]
  GBK02_14335: flagellin FliC [K02406]
  GBK02_14350: flagellin FliC [K02406]
  GBK02_08895: sigma-70 family RNA polymerase sigma factor [K02405]
  GBK02_14550: FliA/WhiG family RNA polymerase sigma factor [K02405]
  GBK02_14545: flagellar motor protein [K02556]
  motA (GBK02_14655): flagellar motor stator protein MotA [K02556]
  GBK02_07985: DUF4118 domain-containing protein [K07646; EC 2.7.13.3]
  GBK02_07990: response regulator [K07667]
  GBK02_05555: response regulator [K07670]
  dnaA (GBK02_01825): chromosomal replication initiator protein DnaA [K02313]
  GBK02_06530: two-component sensor histidine kinase [K18072; EC 2.7.13.3]
  GBK02_08255: CoA ester lyase [K01644; EC 4.1.3.34]
  GBK02_16290: sensor histidine kinase [K08082; EC 2.7.13.3]
  GBK02_16285: response regulator [K08083]
  GBK02_13925: HAMP domain-containing protein [K07673; EC 2.7.13.3]
  GBK02_13920: response regulator [K07684]
  GBK02_08070: HAMP domain-containing protein [K07675; EC 2.7.13.3]
  GBK02_08555: response regulator [K07678; EC 2.7.13.3]
  GBK02_08075: response regulator [K07689]
  GBK02_09545: [protein-PII] uridylyltransferase [K00990; EC 2.7.7.59]
  GBK02_03680: P-II family nitrogen regulator [K04751]
  GBK02_12365: P-II family nitrogen regulator [K04751]
  GBK02_16650: PAS domain-containing sensor histidine kinase [K07708; EC 2.7.13.3]
  ntrC (GBK02_16645): nitrogen regulation protein NR(I) [K07712]
  glnA (GBK02_16670): type I glutamate--ammonia ligase [K01915; EC 6.3.1.2]
  GBK02_01930: HAMP domain-containing protein [K13598; EC 2.7.13.3]
  GBK02_01935: response regulator [K13599]
  GBK02_02220: acetyl-CoA C-acyltransferase [K00626; EC 2.3.1.9]
  GBK02_07065: acetyl-CoA C-acyltransferase [K00626; EC 2.3.1.9]
  GBK02_12105: acetyl-CoA C-acetyltransferase [K00626; EC 2.3.1.9]
  GBK02_12045: sensor histidine kinase [K10125; EC 2.7.13.3]
  GBK02_12050: response regulator [K10126]
  dctA (GBK02_07195): C4-dicarboxylate transporter DctA [K11103]
  GBK02_05330: histidine kinase [K02668; EC 2.7.13.3]
  GBK02_05335: response regulator [K02667]
  GBK02_01550: RNA polymerase factor sigma-54 [K03092]
  GBK02_14770: prepilin-type N-terminal cleavage/methylation domain-containing protein [K02650]
  GBK02_00800: HupU protein [K23548; EC 1.12.99.6]
  GBK02_00795: HupV protein [K23549; EC 1.12.99.6]
  GBK02_00750: PAS domain S-box protein [K19661; EC 2.7.13.3]
  GBK02_00805: response regulator [K19641]
  GBK02_00900: hydrogenase small subunit [K06282; EC 1.12.99.6]
  GBK02_00895: hydrogenase 1 large subunit [K06281; EC 1.12.99.6]
  cybH (GBK02_00890): Ni/Fe-hydrogenase, b-type cytochrome subunit [K03620]
  GBK02_14615: chemotaxis protein CheR [K00575; EC 2.1.1.80]
  GBK02_01430: HAMP domain-containing protein [K03406]
  GBK02_04040: HAMP domain-containing protein [K03406]
  GBK02_04595: PAS domain S-box protein [K03406]
  GBK02_04835: methyl-accepting chemotaxis protein [K03406]
  GBK02_06050: HAMP domain-containing protein [K03406]
  GBK02_06520: HAMP domain-containing protein [K03406]
  GBK02_06620: methyl-accepting chemotaxis protein [K03406]
  GBK02_06700: HAMP domain-containing protein [K03406]
  GBK02_07525: HAMP domain-containing protein [K03406]
  GBK02_08455: HAMP domain-containing protein [K03406]
  GBK02_08460: HAMP domain-containing protein [K03406]
  GBK02_08855: methyl-accepting chemotaxis protein [K03406]
  GBK02_11555: methyl-accepting chemotaxis protein [K03406]
  GBK02_13575: HAMP domain-containing protein [K03406]
  GBK02_13875: HAMP domain-containing protein [K03406]
  GBK02_14620: PAS domain-containing protein [K03406]
  GBK02_14625: HAMP domain-containing protein [K03406]
  GBK02_14645: chemotaxis protein [K03406]
  GBK02_16355: PAS domain S-box protein [K03406]
  GBK02_01740: hypothetical protein [K03776]
  GBK02_04095: PAS domain-containing protein [K03776]
  GBK02_14630: chemotaxis protein CheW [K03408]
  GBK02_02655: HAMP domain-containing protein [K03407; EC 2.7.13.3]
  GBK02_14575: chemotaxis protein CheA [K03407; EC 2.7.13.3]
  cheA (GBK02_14635): chemotaxis protein CheA [K03407; EC 2.7.13.3]
  GBK02_02675: response regulator [K03413]
  GBK02_04115: response regulator [K03413]
  GBK02_04800: response regulator [K03413]
  GBK02_09415: response regulator [K03413]
  cheY (GBK02_14585): chemotaxis protein CheY [K03413]
  GBK02_14640: response regulator [K03413]
  cheB (GBK02_14605): chemotaxis-specific protein-glutamate methyltransferase CheB [K03412; EC 3.1.1.61, 3.5.1.44]
  GBK02_14590: response regulator [K03415]
  GBK02_14595: response regulator [K03415]
  GBK02_00525: methyl-accepting chemotaxis protein [K02660]
  GBK02_00530: chemotaxis protein CheW [K02659]
  GBK02_00520: response regulator [K06596]
  GBK02_00540: response regulator [K02657]
  GBK02_00535: response regulator [K02658]
  GBK02_07190: PAS domain S-box protein [K11711; EC 2.7.13.3]
  GBK02_07185: response regulator [K11712]
  GBK02_02705: C4-dicarboxylate ABC transporter substrate-binding protein [K11688]
  GBK02_02805: C4-dicarboxylate transporter [K11688]
  GBK02_04505: C4-dicarboxylate ABC transporter substrate-binding protein [K11688]
  GBK02_04990: twin-arginine translocation signal domain-containing protein [K11688]
  GBK02_07200: DctP family TRAP transporter solute-binding subunit [K11688]
  GBK02_14990: DctP family TRAP transporter solute-binding subunit [K11688]
  GBK02_02700: TRAP transporter small permease subunit [K11689]
  GBK02_02810: TRAP transporter small permease subunit [K11689]
  GBK02_05005: TRAP transporter small permease subunit [K11689]
  GBK02_07205: TRAP transporter small permease subunit [K11689]
  GBK02_14985: TRAP transporter small permease subunit [K11689]
  GBK02_02695: TRAP transporter large permease subunit [K11690]
  GBK02_02815: TRAP transporter large permease subunit [K11690]
  GBK02_05000: TRAP transporter large permease subunit [K11690]
  GBK02_07210: TRAP transporter large permease subunit [K11690]
  GBK02_14980: TRAP transporter large permease subunit [K11690]
  GBK02_04510: TRAP transporter large permease subunit [K21393]
  GBK02_14390: PAS domain-containing sensor histidine kinase [K10942; EC 2.7.13.3]
  GBK02_14385: response regulator [K10943]
  GBK02_11460: sensor histidine kinase [K17060; EC 2.7.13.3]
  GBK02_15325: sensor histidine kinase [K17060; EC 2.7.13.3]
  GBK02_11465: response regulator [K17061]
  GBK02_15320: response regulator [K17061]
  GBK02_03945: ATP-binding cassette domain-containing protein [K10004; EC 7.4.2.1]
  GBK02_15330: ATP-binding cassette domain-containing protein [K10004; EC 7.4.2.1]
  gltK (GBK02_03950): glutamate/aspartate ABC transporter permease GltK [K10002]
  gltK (GBK02_15335): glutamate/aspartate ABC transporter permease GltK [K10002]
  GBK02_03955: ABC transporter permease subunit [K10003]
  GBK02_15340: ABC transporter permease subunit [K10003]
  GBK02_03960: glutamate/aspartate ABC transporter substrate-binding protein [K10001]
  GBK02_14740: transporter substrate-binding domain-containing protein [K10001]
  GBK02_15350: glutamate/aspartate ABC transporter substrate-binding protein [K10001]
  GBK02_15345: type II asparaginase [K05597; EC 3.5.1.38]
  GBK02_07715: response regulator [K13815]
  GBK02_03470: cyclic nucleotide-binding domain-containing protein [K10914]
  GBK02_09365: sensor histidine kinase [K15011; EC 2.7.13.3]
  GBK02_09360: response regulator [K15012]
  petA (GBK02_14040): ubiquinol-cytochrome c reductase iron-sulfur subunit [K00411; EC 7.1.1.8]
  GBK02_14035: cytochrome b [K00412]
  GBK02_14030: cytochrome c1 [K00413]
  GBK02_03010: c-type cytochrome [K08738]
  GBK02_03710: c-type cytochrome [K08738]
  GBK02_05585: c-type cytochrome [K08738]
  GBK02_08010: c-type cytochrome [K08738]
  GBK02_08040: chemotaxis protein [K08738]
  GBK02_11975: c-type cytochrome [K08738]
  ccoN (GBK02_14700): cytochrome-c oxidase, cbb3-type subunit I [K00404; EC 7.1.1.9]
  ccoO (GBK02_14695): cytochrome-c oxidase, cbb3-type subunit II [K00405]
  GBK02_14690: CcoQ/FixQ family Cbb3-type cytochrome c oxidase assembly chaperone [K00407]
  ccoP (GBK02_14685): cytochrome-c oxidase, cbb3-type subunit III [K00406]
  GBK02_00645: TolC family outer membrane protein [K12340]
  GBK02_12820: TolC family protein [K12340]
  GBK02_11140: polysaccharide export protein [K01991]
  GBK02_10035: low molecular weight phosphotyrosine protein phosphatase [K25307; EC 3.1.3.48]
  GBK02_11785: low molecular weight phosphotyrosine protein phosphatase [K25307; EC 3.1.3.48]
  GBK02_11150: UDP-N-acetylglucosamine 2-epimerase (non-hydrolyzing) [K01791; EC 5.1.3.14]
  GBK02_14600: anti-sigma factor antagonist [K20978]
  flgM (GBK02_14530): flagellar biosynthesis anti-sigma factor FlgM [K02398]
